Cardiolipin Biosynthesis CL(20:3(11Z,14Z,17Z)/16:1(9Z)/18:2(9Z,12Z)/18:2(9Z,12Z)) (SMP0316208)

Organism: Mus musculus
Category: Metabolite Pathway / Metabolic

Summary:
Cardiolipin (CL) is an important component of the inner mitochondrial membrane where it constitutes about 20% of the total lipid composition. It is essential for the optimal function of numerous enzymes that are involved in mitochondrial energy metabolism (Wikipedia). Cardiolipin biosynthesis occurs mainly in the mitochondria, but there also exists an alternative synthesis route for CDP-diacylglycerol that takes place in the endoplasmic reticulum. This second route may supplement this pathway. All membrane-localized enzymes are coloured dark green in the image. First, dihydroxyacetone phosphate (or glycerone phosphate) from glycolysis is used by the cytosolic enzyme glycerol-3-phosphate dehydrogenase [NAD(+)] to synthesize sn-glycerol 3-phosphate. Second, the mitochondrial outer membrane enzyme glycerol-3-phosphate acyltransferase esterifies an acyl-group to the sn-1 position of sn-glycerol 3-phosphate to form 1-acyl-sn-glycerol 3-phosphate (lysophosphatidic acid or LPA). Third, the enzyme 1-acyl-sn-glycerol-3-phosphate acyltransferase converts LPA into phosphatidic acid (PA or 1,2-diacyl-sn-glycerol 3-phosphate) by esterifying an acyl-group to the sn-2 position of the glycerol backbone. PA is then transferred to the inner mitochondrial membrane to continue cardiolipin synthesis. Fourth, magnesium-dependent phosphatidate cytidylyltransferase catalyzes the conversion of PA into CDP-diacylglycerol. Fifth, CDP-diacylglycerol--glycerol-3-phosphate 3-phosphatidyltransferase synthesizes phosphatidylglycerophosphate (PGP). Sixth, phosphatidylglycerophosphatase and protein-tyrosine phosphatase dephosphorylates PGP to form phosphatidylglycerol (PG). Last, cardiolipin synthase catalyzes the synthesis of cardiolipin by transferring a phosphatidyl group from a second CDP-diacylglycerol to PG. It requires a divalent metal cation cofactor.

Reactions among these elements:
1. Dihydroxyacetone phosphate + NADH => Glycerol 3-phosphate + NAD; enzyme: Glycerol-3-phosphate dehydrogenase [NAD(+)], cytoplasmic (Gpd1)

Proteins:
Glycerol-3-phosphate dehydrogenase [NAD(+)], cytoplasmic (Gpd1, P13707); Glycerol-3-phosphate dehydrogenase [NAD(+)], cytoplasmic (Gpd1, Q5DTS5); 1-Acyl-sn-glycerol-3-phosphate acyltransferase epsilon (Agpat5, Q9D1E8); 1-acyl-sn-glycerol-3-phosphate acyltransferase epsilon (Agpat5, Q8CGN6); Phosphatidate cytidylyltransferase 2 (Cds2, Q99L43); Phosphatidate cytidylyltransferase 2 (Cds2, Q6NSU1); CDP-diacylglycerol--glycerol-3-phosphate 3-phosphatidyltransferase, mitochondrial (Pgs1, Q8BHF7); CDP-diacylglycerol--glycerol-3-phosphate 3-phosphatidyltransferase, mitochondrial (Pgs1, Q8R4R7); Phosphatidylglycerophosphatase and protein-tyrosine phosphatase 1 (Ptpmt1, Q66GT5); Phosphatidylglycerophosphatase and protein-tyrosine phosphatase 1 (Ptpmt1, Q9D622); Glycerol-3-phosphate acyltransferase; Cardiolipin synthase

Genes in the diagram:
Gpam, Crls1

Metabolites:
CDP-DG(18:2(9Z,12Z)/18:2(9Z,12Z)); Coenzyme A; Cytidine monophosphate; Cytidine triphosphate; Dihydroxyacetone phosphate; Eicosatrienoyl-CoA; Glycerol 3-phosphate; Hydrogen Ion; NAD; NADH; Palmitoleyl-CoA; PG(16:0/16:0); Phosphate; Pyrophosphate; Water

References:
PMID 3027100, PMID 3755721, PMID 3015943, PMID 1721057, PMID 16682971, PMID 16141072